One subsystem of EMBL GEMs Methylotenera versatilis 79, a genome-scale metabolic model of Methylotenera versatilis 79: 3 reactions and 3 genes.
The model file names no subsystems; reactions are grouped by the subsystem or pathway that their identifiers have in BiGG, VMH, KEGG or MetaCyc, so a group may be only a fragment of its pathway.

reaction | equation | compartment | EC | gene rule | PMID
Glycolate oxidase | Glycolate + O2 → Glyoxylate + Hydrogen peroxide | cytosol | 1.1.3.15 | WP_020166751.1 | -
Glyoxylate oxidase | Glyoxylate + H2O + Nicotinamide adenine dinucleotide → 2 H+ + Nicotinamide adenine dinucleotide - reduced + Oxalate | cytosol | - | WP_020168192.1 | -
Glycine oxidase | Glycine + H2O + O2 → Glyoxylate + Hydrogen peroxide + Ammonium | cytosol | 1.4.3.19, 1.4.3.3 | WP_020167053.1 | -

Subsystem: Glyoxylate and dicarboxylate metabolism